Organism: Homo sapiens
Category: Metabolite Pathway / Metabolic

## Description
A triglyceride (TG, triacylglycerol, TAG, or triacylglyceride) is an ester derived from glycerol and three fatty acids. Triglycerides are the main constituents of body fat in humans and other animals, as well as vegetable fat. They are also present in the blood to enable the bidirectional transference of adipose fat and blood glucose from the liver, and are a major component of human skin oils. (Wikipedia) De novo biosynthesis of triglycerides is also known as the phosphatidic acid pathway, and it is mainly associated with the liver and adipose tissue. All membrane-localized enzymes are coloured dark green in the image. First, dihydroxyacetone phosphate (or glycerone phosphate) from glycolysis is used by the cytosolic enzyme glycerol-3-phosphate dehydrogenase [NAD(+)] to synthesize sn-glycerol 3-phosphate. Second, the mitochondrial outer membrane enzyme glycerol-3-phosphate acyltransferase esterifies an acyl-group to the sn-1 position of sn-glycerol 3-phosphate to form 1-acyl-sn-glycerol 3-phosphate (lysophosphatidic acid or LPA). The next three steps are localized to the endoplasmic reticulum membrane. The enzyme 1-acyl-sn-glycerol-3-phosphate acyltransferase converts LPA into phosphatidic acid (1,2-diacyl-sn-glycerol 3-phosphate) by esterifying an acyl-group to the sn-2 position of the glycerol backbone. Next, magnesium-dependent phosphatidate phosphatase catalyzes the conversion of phosphatidic acid into diacylglycerol. Last, the enzyme diacylglycerol O-acyltransferase synthesizes triacylglycerol from diacylglycerol and a fatty acyl-CoA.

## Proteins
Glycerol-3-phosphate acyltransferase 1, mitochondrial (GPAM, Q9HCL2); Glycerol-3-phosphate dehydrogenase [NAD(+)], cytoplasmic (GPD1, P21695); 1-acyl-sn-glycerol-3-phosphate acyltransferase alpha (AGPAT1, Q99943); Diacylglycerol O-acyltransferase 1 (DGAT1, O75907); Phosphatidate phosphatase LPIN1 (LPIN1, Q14693)

## Metabolites
Anteisoheneicosanoyl-CoA; Coenzyme A; DG(a-21:0/21:0/0:0); Dihydroxyacetone phosphate; Glycerol 3-phosphate; Heneicosanoyl-CoA; Hydrogen Ion; LPA(a-21:0/0:0); Lauroyl-CoA; NAD; NADH; PA(a-21:0/21:0); Phosphate; TG(a-21:0/21:0/12:0); Water

## Reactions
1. NADH + Dihydroxyacetone phosphate + Hydrogen Ion => NAD + Glycerol 3-phosphate; enzyme: Glycerol-3-phosphate dehydrogenase [NAD(+)], cytoplasmic (GPD1)
2. Anteisoheneicosanoyl-CoA + Glycerol 3-phosphate => Coenzyme A + LPA(a-21:0/0:0); enzyme: Glycerol-3-phosphate acyltransferase 1, mitochondrial (GPAM)
3. Heneicosanoyl-CoA + LPA(a-21:0/0:0) => Coenzyme A + PA(a-21:0/21:0); enzyme: 1-acyl-sn-glycerol-3-phosphate acyltransferase alpha (AGPAT1)
4. PA(a-21:0/21:0) + Water => DG(a-21:0/21:0/0:0) + Phosphate; enzyme: Phosphatidate phosphatase LPIN1 (LPIN1)
5. Lauroyl-CoA + DG(a-21:0/21:0/0:0) => TG(a-21:0/21:0/12:0) + Coenzyme A; enzyme: Diacylglycerol O-acyltransferase 1 (DGAT1)

## Linked pathways
Glycolysis via Dihydroxyacetone phosphate

## References
PMID 18238778, PMID 21873652, PMID 16214399, PMID 8944226, PMID 24549054, PMID 7772607, PMID 14702039, PMID 17974005

Pathway: De Novo Triacylglycerol Biosynthesis TG(a-21:0/21:0/12:0) (SMP0038156, PW039060)